AGORA2 Enterococcus faecalis TX0102: Valine, leucine, and isoleucine metabolism
Organism: Enterococcus faecalis TX0102
19 reactions and 12 genes.

1. (S)-2-methylbutanoyl-CoA:enzyme N6-(dihydrolipoyl)lysine S-(2-methylbutanoyl)transferase (2MEBCOADH), EC 2.3.1.168
   2-methylbutanoyl-CoA(4-) + dihydrolipoamide ⇌ S-(2-Methylbutanoyl)-dihydrolipoamide + Coenzyme A  (cytosol)
   Genes: HMPREF9504_RS06620
   MetaNetX MNXR80058

2. 3-methylbutanoyl-CoA:enzyme N6-(dihydrolipoyl)lysine (3MEBCOADH), EC 2.3.1.168
   dihydrolipoamide + Isovaleryl-CoA ⇌ S-(2-Methylbutanoyl)-dihydrolipoamide + Coenzyme A  (cytosol)
   Genes: HMPREF9504_RS06620
   MetaNetX MNXR80105

3. LPAMMBT2, EC 1.2.4.4
   2-Methyl-1-hydroxybutyl-TPP + lipoamide ⇌ S-(2-Methylbutanoyl)-dihydrolipoamide + Thiamine diphosphate  (cytosol)
   Genes: HMPREF9504_RS06630 and HMPREF9504_RS06625
   MetaNetX MNXR80309

4. Branched-chain alpha-keto acid dehydrogenase, E1 component, beta subunit (EC 1.2.4.4) (3MOBDC2)
   3-methyl-2-oxobutanoate + proton + Thiamine diphosphate → 2-Methyl-1-hydroxypropyl-TPP + Carbon dioxide  (cytosol)
   Genes: HMPREF9504_RS06625 and HMPREF9504_RS06630
   MetaNetX MNXR75110

5. LPAMMPT, EC 1.2.4.4
   2-Methyl-1-hydroxypropyl-TPP + lipoamide ⇌ S-(2-Methylpropanoyl)-dihydrolipoamide + Thiamine diphosphate  (cytosol)
   Genes: HMPREF9504_RS06625 and HMPREF9504_RS06630
   MetaNetX MNXR80306

6. 2-methylpropanoyl-coa[c]:enzyme N6-(dihydrolipoyl)lysine (DHLCOALT), EC 2.3.1.168
   dihydrolipoamide + isobutyryl-CoA(4-) ⇌ S-(2-Methylpropanoyl)-dihydrolipoamide + Coenzyme A  (cytosol)
   Genes: HMPREF9504_RS06620
   MetaNetX MNXR79575

7. 3 methyl 2 oxopentanoate decarboxylase (3MOPDC2), EC 1.2.4.4
   3-methyl-2-oxopentanoate + proton + Thiamine diphosphate → 2-Methyl-1-hydroxybutyl-TPP + Carbon dioxide  (cytosol)
   Genes: HMPREF9504_RS06630 and HMPREF9504_RS06625
   MetaNetX MNXR80308

8. 4-methyl-2-oxopentanoate decarboxylase (4MOPDC2), EC 1.2.4.4
   4-methyl-2-oxopentanoate + proton + Thiamine diphosphate → 3-Methyl-1-hydroxybutyl-TPP + Carbon dioxide  (cytosol)
   Genes: HMPREF9504_RS06625 and HMPREF9504_RS06630
   MetaNetX MNXR75112

9. LPAMMBT, EC 1.2.4.4
   3-Methyl-1-hydroxybutyl-TPP + lipoamide ⇌ S-(3-Methylbutanoyl)-dihydrolipoamide + Thiamine diphosphate  (cytosol)
   Genes: HMPREF9504_RS06630 and HMPREF9504_RS06625
   MetaNetX MNXR80307

10. pyruvatethiamin diphosphate acetaldehydetransferase (ACLS_a), EC 2.2.1.6
   proton + Pyruvate + Thiamine diphosphate → Carbon dioxide + Hydroxy ethyl Thiamin diphosphate  (cytosol)
   Genes: HMPREF9504_RS03885 or (HMPREF9504_RS10415 and HMPREF9504_RS10420) or WP_002357923.1
   MetaNetX MNXR73600

11. Lipoamide synthase (LPAMS), EC 1.2.4.1
   S-Acetyldihydrolipoamide + Thiamine diphosphate → Hydroxy ethyl Thiamin diphosphate + lipoamide  (cytosol)
   Genes: HMPREF9504_RS10420 and HMPREF9504_RS10415
   MetaNetX MNXR79609

12. acetolactate synthase (ACLS), EC 2.2.1.6
   proton + 2 Pyruvate → (S)-2-Acetolactate + Carbon dioxide  (cytosol)
   Genes: WP_002357923.1
   MetaNetX MNXR68259

13. (2S)-alpha-Leucine 2,3-aminomutase (ALAM)
   L-leucine ⇌ (3R)-beta-Leucine  (cytosol)
   Genes: WP_002392500.1 or HMPREF9504_RS09035

14. Isoleucine Transaminase (ILETA), EC 2.6.1.42
   2-Oxoglutarate + L-isoleucine ⇌ 3-methyl-2-oxopentanoate + L-glutamate  (cytosol)
   Genes: 749501.3.18_18.peg
   Rhea 24804; KEGG R02199; MetaNetX MNXR96228

15. Leucine Transaminase (LEUTA), EC 2.6.1.42, 2.6.1.6, 2.6.1.67
   2-Oxoglutarate + L-leucine ⇌ 4-methyl-2-oxopentanoate + L-glutamate  (cytosol)
   Genes: 749501.3.18_18.peg
   Rhea 18324; KEGG R01090; MetaNetX MNXR96229

16. Valine Transaminase (VALTA), EC 2.6.1.42, 2.6.1.6
   2-Oxoglutarate + L-valine ⇌ 3-methyl-2-oxobutanoate + L-glutamate  (cytosol)
   Genes: 749501.3.18_18.peg
   KEGG R01214; MetaNetX MNXR96230

17. (2R,3S)-2-methylmalyl-CoA hydro-lyase (2-methylfumaryl-CoA-forming) (MMCOAHL)
   L-erythro-3-Methylmalyl-CoA ⇌ Water + proton + Mesaconyl-CoA  (cytosol)
   Genes: WP_002357164.1

18. methylmalonate-semialdehyde dehydrogenase (MMSAD1), EC 1.2.1.27
   2-methyl-3-oxopropanoate + Coenzyme A + Nicotinamide adenine dinucleotide → Carbon dioxide + Nicotinamide adenine dinucleotide - reduced + Propanoyl-CoA  (cytosol)
   Genes: HMPREF9504_RS15260
   MetaNetX MNXR3609

19. methylmalonate-semialdehyde dehydrogenase (malonic semialdehyde) (MMSAD3), EC 1.2.1.27
   Coenzyme A + 3-oxopropanoate + Nicotinamide adenine dinucleotide → Acetyl-CoA + Carbon dioxide + Nicotinamide adenine dinucleotide - reduced  (cytosol)
   Genes: HMPREF9504_RS15260
   MetaNetX MNXR3607